EMBL GEMs Rhodococcus erythropolis CCM2595: Alternate Carbon Metabolism
Organism: Rhodococcus erythropolis CCM2595
86 reactions and 90 genes.
The model file names no subsystems; reactions are grouped by the subsystem or pathway that their identifiers have in BiGG, VMH, KEGG or MetaCyc, so a group may be only a fragment of its pathway.

- (S)-Propane-1,2-diol [extracellular space] <=> (S)-Propane-1,2-diol [cytosol]. S-Propane-1,2-diol facilitated transport, encoded by WP_019744909.1.
- H+ + L-Lactaldehyde + Nicotinamide adenine dinucleotide - reduced <=> (S)-Propane-1,2-diol + Nicotinamide adenine dinucleotide in the cytosol. Lacaldehyde reductase (S-propane-1,2-diol forming) (EC 1.1.1.77), encoded by WP_020968461.1.
- H2O + 2-Hydroxyhepta-2-4-dienedioate => 2,4-Dihydroxyhept-2-enedioate in the cytosol. 2hh24dd hydratase, encoded by WP_020968424.1.
- 2,4-Dihydroxyhept-2-enedioate => Pyruvate + Succinic semialdehyde in the cytosol. 2,4-dihydroxyhept-2-ene-1,7-dioic acid aldolase (EC 4.1.2.52), no gene assigned.
- Methylisocitrate <=> Pyruvate + Succinate in the cytosol. Methylisocitrate lyase (EC 4.1.3.30), encoded by WP_020970766.1.
- Propanoyl-CoA + Succinate => Propionate (n-C3:0) + Succinyl-CoA in the cytosol. Propanoyl-CoA: succinate CoA-transferase (EC 2.8.3.1), encoded by WP_024487575.1.
- Succinyl-CoA => (R)-Methylmalonyl-CoA in the cytosol. Methylmalonyl-CoA mutase (EC 5.4.99.2), encoded by WP_020969616.1 and WP_020969617.1.
- (R)-Methylmalonyl-CoA <=> (S)-Methylmalonyl-CoA in the cytosol. Methylmalonyl-CoA epimerase (EC 5.1.99.1), encoded by WP_020723660.1 or WP_020970667.1.
- H+ + (S)-Methylmalonyl-CoA => CO2 + Propanoyl-CoA in the cytosol. Methylmalonyl-CoA decarboxylase (EC 4.1.1.9), no gene assigned.
- H2O + Oxaloacetate + Propanoyl-CoA => 2-Methylcitrate + Coenzyme A + H+ in the cytosol. 2-methylcitrate synthase (EC 2.3.3.5), no gene assigned.
- 2-Methylcitrate => Cis-2-Methylaconitate + H2O in the cytosol. 2-methylcitrate dehydratase (EC 4.2.1.79), encoded by WP_020970767.1.
- Cis-2-Methylaconitate + H2O <=> Methylisocitrate in the cytosol. 2-methylisocitrate dehydratase (EC 4.2.1.99), no gene assigned.
- 2-Oxobutanoate + Coenzyme A + Ferredoxin (oxidized form 4:2) <=> CO2 + H+ + Propanoyl-CoA + Ferredoxin (reduced form 4:2) in the cytosol. Pyruvate synthase, no gene assigned.
- 3-Methyl-2-oxobutanoate + Coenzyme A + Ferredoxin (oxidized form 4:2) <=> CO2 + H+ + Isobutyryl-CoA + Ferredoxin (reduced form 4:2) in the cytosol. 3-methyl-2-oxobutanoate dehydrogenase (ferredoxin), no gene assigned.
- (S)-3-Methyl-2-oxopentanoate + Coenzyme A + Ferredoxin (oxidized form 4:2) <=> CO2 + H+ + 2-Methylbutanoyl-CoA + Ferredoxin (reduced form 4:2) in the cytosol. 3-methyl-2-oxopentanoate dehydrogenase (ferredoxin), no gene assigned.
- 3-hydroxycinnamic acid + H+ + Nicotinamide adenine dinucleotide - reduced + O2 => 2,3-dihydroxicinnamic acid + H2O + Nicotinamide adenine dinucleotide in the cytosol. 3-hydroxycinnamate hydroxylase (EC 1.14.13.127), encoded by WP_020969143.1 or WP_020970056.1.
- 2,3-dihydroxicinnamic acid + O2 => H+ + 2-hydroxy-6-ketononatrienedioate in the cytosol. 2,3-dihydroxycinnamate 1,2-dioxygenase (EC 1.13.11.16), no gene assigned.
- H2O + 2-hydroxy-6-ketononatrienedioate => Fumarate + H+ + 2-Oxopent-4-enoate in the cytosol. 2-hydroxy-6-ketononotrienedioate hydrolase (EC 3.7.1.14), encoded by WP_019746906.1.
- H2O + 2-Oxopent-4-enoate => 4-Hydroxy-2-oxopentanoate in the cytosol. 2-oxopent-4-enoate hydratase (EC 4.2.1.80), encoded by WP_019746611.1 or WP_020968424.1 or WP_024487713.1.
- 4-Hydroxy-2-oxopentanoate => Acetaldehyde + Pyruvate in the cytosol. 4-hydroxy-2-oxopentanoate aldolase (EC 4.1.3.39), encoded by WP_020906144.1 or WP_020971280.1.
- Acetaldehyde + H2O + Nicotinamide adenine dinucleotide => Acetate + 2 H+ + Nicotinamide adenine dinucleotide - reduced in the cytosol. Aldehyde dehydrogenase (acetaldehyde, NAD) (EC 1.2.1.5), encoded by WP_007730158.1 or WP_019744236.1 or WP_019745636.1 or WP_020969186.1 or WP_020970510.1 or WP_020971132.1 or (WP_020969186.1 and WP_020969767.1).
- Acetaldehyde + H2O + Nicotinamide adenine dinucleotide phosphate => Acetate + 2 H+ + Nicotinamide adenine dinucleotide phosphate - reduced in the cytosol. Aldehyde dehydrogenase (acetaldehyde, NADP) (EC 1.2.1.5), encoded by WP_007730158.1.
- 3-(3-hydroxy-phenyl)propionate + H+ + Nicotinamide adenine dinucleotide - reduced + O2 => 3-(2,3-Dihydroxyphenyl)propanoate + H2O + Nicotinamide adenine dinucleotide in the cytosol. 3-(3-hydroxy-phenyl)propionate hydroxylase (EC 1.14.13.127), encoded by WP_020969143.1 or WP_020970056.1.
- 3-(2,3-Dihydroxyphenyl)propanoate + O2 => H+ + 2-Hydroxy-6-oxonona-2,4-diene-1,9-dioate in the cytosol. 2,3-dihydroxypheylpropionate 1,2-dioxygenase (EC 1.13.11.16), no gene assigned.
- H2O + 2-Hydroxy-6-oxonona-2,4-diene-1,9-dioate => H+ + 2-Oxopent-4-enoate + Succinate in the cytosol. 2-hydroxy-6-ketonona-2,4-dienedioic acid hydrolase (EC 3.7.1.14), encoded by WP_019746906.1.
- 5-Dehydro-D-gluconate + H+ + Nicotinamide adenine dinucleotide phosphate - reduced <=> D-Gluconate + Nicotinamide adenine dinucleotide phosphate in the cytosol. 5-dehydro-D-gluconate reductase (EC 1.1.1.69), encoded by WP_020909426.1.
- ATP + D-Gluconate => 6-Phospho-D-gluconate + ADP + H+ in the cytosol. Gluconokinase (EC 2.7.1.12), encoded by WP_020909302.1.
- N-acetylmuramate 6-phosphate + H2O => N-Acetyl-D-glucosamine 6-phosphate + D-Lactate in the cytosol. N-acetylmuramate 6-phosphate hydrolase (EC 4.2.1.126), encoded by WP_019747530.1.
- N-Acetyl-D-glucosamine 6-phosphate + H2O => Acetate + D-Glucosamine 6-phosphate in the cytosol. N-acetylglucosamine-6-phosphate deacetylase (EC 3.5.1.25), encoded by WP_020970069.1.
- D-Glucosamine 6-phosphate + H2O => D-Fructose 6-phosphate + Ammonium in the cytosol. Glucosamine-6-phosphate deaminase (EC 3.5.99.6), encoded by WP_020970068.1.
- D-Mannose 6-phosphate <=> D-Fructose 6-phosphate in the cytosol. Mannose-6-phosphate isomerase (EC 5.3.1.8), encoded by WP_020969215.1.
- N-Acetyl-D-mannosamine 6-phosphate <=> N-Acetyl-D-glucosamine 6-phosphate in the cytosol. N-acetylmannosamine 6-phosphate epimerase (EC 5.1.3.9), encoded by WP_020968498.1.
- N-Acetylneuraminate => N-Acetyl-D-mannosamine + Pyruvate in the cytosol. N-Acetylneuraminate lyase (EC 4.1.3.3), no gene assigned.
- N-Acetyl-D-mannosamine + ATP => N-Acetyl-D-mannosamine 6-phosphate + ADP + H+ in the cytosol. N-acetyl-D-mannosamine kinase (EC 2.7.1.60), encoded by WP_020969629.1.
- Methanol + Nicotinamide adenine dinucleotide <=> Formaldehyde + H+ + Nicotinamide adenine dinucleotide - reduced in the cytosol. Alcohol dehydrogenase (methanol) (EC 1.1.1.244), encoded by WP_020968994.1.
- D-Glyceraldehyde + H+ + Nicotinamide adenine dinucleotide - reduced <=> Glycerol + Nicotinamide adenine dinucleotide in the cytosol. Alcohol dehydrogenase (glycerol) (EC 1.1.1.72), encoded by WP_003942095.1 or WP_020908136.1 or WP_020971028.1 or WP_024487546.1.
- ATP + Glycerol => ADP + Glycerol 3-phosphate + H+ in the cytosol. Glycerol kinase (EC 2.7.1.30), encoded by WP_020970480.1.
- Glycerol 3-phosphate + H2O => Glycerol + Phosphate in the cytosol. Glycerol-3-phosphatase (EC 3.1.3.21), encoded by WP_020971056.1.
- Nicotinamide adenine dinucleotide + Butanol <=> Butanal + H+ + Nicotinamide adenine dinucleotide - reduced in the cytosol. Alcohol dehydrogenase (butanol) (EC 1.1.1, 1.1.1.-), encoded by WP_003942095.1 or WP_020968994.1.
- Butanal + H2O + Nicotinamide adenine dinucleotide => Butyrate (n-C4:0) + 2 H+ + Nicotinamide adenine dinucleotide - reduced in the cytosol. Aldehyde dehydrogenase (butanal, NAD), encoded by WP_019744236.1.
- H2O + Nicotinamide adenine dinucleotide phosphate + Propanal => 2 H+ + Nicotinamide adenine dinucleotide phosphate - reduced + Propionate (n-C3:0) in the cytosol. Aldehyde dehydrogenase (propanal, NADP), encoded by WP_007730158.1.
- L-Arginine + H2O => L-Citrulline + Ammonium in the cytosol. Arginine deiminase (EC 3.5.3.6), encoded by WP_020970332.1.
- H2O + 6pgg c => D-Glucose 6-phosphate + D-Glucose in the cytosol. 6-phospho-beta-glucosidase, encoded by WP_020969516.1.
- D-Glucose 1-phosphate <=> D-Glucose 6-phosphate in the cytosol. Phosphoglucomutase (EC 5.4.2.5), encoded by WP_020969270.1.
- D-Glucose 6-phosphate + UDPglucose => H+ + Alpha,alpha'-Trehalose 6-phosphate + UDP in the cytosol. Alpha,alpha-trehalose-phosphate synthase (UDP-forming) (EC 2.4.1.15), encoded by WP_019747005.1.
- H2O + Alpha,alpha'-Trehalose 6-phosphate => D-Glucose 6-phosphate + D-Glucose in the cytosol. Trehalose-6-phosphate hydrolase (EC 3.2.1.93), encoded by WP_020970040.1.
- H2O + Alpha,alpha'-Trehalose 6-phosphate => Phosphate + Trehalose in the cytosol. Trehalose-phosphatase (EC 3.1.3.12), encoded by WP_019746851.1 or WP_020969540.1.
- Trehalose <=> Maltose in the cytosol. Maltose trehalose isomerase (EC 5.4.99.16), encoded by WP_020970040.1.
- H2O + Cyclic diguanosine monophosphate => H+ + 5-Phosphoguanylyl(3->5)guanosine in the cytosol. 3,5-cyclic-nucleotide phosphodiesterase, encoded by WP_019744786.1 or WP_019749011.1 or WP_020968066.1 or WP_020968680.1 or WP_020968795.1 or WP_020970273.1 or WP_020970376.1 or WP_024487325.1.
- D-tartrate => H2O + Oxaloacetate in the cytosol. D(-)-tartrate dehydratase (EC 4.2.1.81), encoded by WP_003945198.1.
- Formyl-CoA + Oxalate <=> Formate + Oxalyl-CoA in the cytosol. Formyl-CoA Transferase (EC 2.8.3.16), encoded by WP_020909765.1 or WP_020970874.1.
- ATP + D-Fructose 1-phosphate => ADP + D-Fructose 1,6-bisphosphate + H+ in the cytosol. Fructose-1-phosphate kinase (EC 2.7.1.56), encoded by WP_020969480.1.
- ATP + D-Galactose <=> ADP + Alpha-D-Galactose 1-phosphate + H+ in the cytosol. Galactokinase (EC 2.7.1.6), encoded by WP_020971119.1.
- D-Glucuronate <=> D-Fructuronate in the cytosol. Glucuronate isomerase (D-glucuronate) (EC 5.3.1.12), no gene assigned.
- D-Mannonate + Nicotinamide adenine dinucleotide <=> D-Fructuronate + H+ + Nicotinamide adenine dinucleotide - reduced in the cytosol. Mannonate oxidoreductase (EC 1.1.1.57), encoded by WP_020969941.1.
- ATP + D-Fructose => ADP + D-Fructose 6-phosphate + H+ in the cytosol. Hexokinase (D-fructose:ATP) (EC 2.7.1.4), encoded by WP_020969936.1.
- Hydroxypyruvate <=> 2-Hydroxy-3-oxopropanoate in the cytosol. Hydroxypyruvate isomerase (EC 5.3.1.22), encoded by WP_020907010.1.
- 2-Hydroxy-3-oxopropanoate + H+ + Nicotinamide adenine dinucleotide - reduced <=> (R)-Glycerate + Nicotinamide adenine dinucleotide in the cytosol. Tartronate semialdehyde reductase (EC 1.1.1.60), encoded by WP_020969768.1.
- Myo-Inositol + Nicotinamide adenine dinucleotide phosphate <=> H+ + Nicotinamide adenine dinucleotide phosphate - reduced + 2-Inosose in the cytosol. Ketoinositol reductase, encoded by WP_020969146.1 or WP_020969152.1.
- H2O + Lactose => D-Galactose + D-Glucose in the periplasm. B-galactosidase (EC 3.2.1.23), no gene assigned.
- H2O + L-Lactaldehyde + Nicotinamide adenine dinucleotide => 2 H+ + L-Lactate + Nicotinamide adenine dinucleotide - reduced in the cytosol. Lactaldehyde dehydrogenase (EC 1.2.1.22), encoded by WP_007730158.1 or WP_019744236.1 or WP_019745636.1 or WP_020908136.1 or WP_024487884.1.
- Maltopentaose + Phosphate <=> D-Glucose 1-phosphate + Maltotetraose in the cytosol. Maltodextrin phosphorylase (maltopentaose) (EC 2.4.1.1), no gene assigned.
- H2O + Maltotetraose => D-Glucose + Maltotriose in the cytosol. Maltodextrin glucosidase (maltotetraose), no gene assigned.
- H2O + Maltotriose => D-Glucose + Maltose in the cytosol. Maltodextrin glucosidase (maltotriose) (EC 3.2.1.20), no gene assigned.
- D-Mannonate => 2-Dehydro-3-deoxy-D-gluconate + H2O in the cytosol. D-mannonate hydrolyase (EC 4.2.1.8), no gene assigned.
- ATP + Coenzyme A + Phenylacetic acid => AMP + Phenylacetyl-CoA + Diphosphate in the cytosol. Phenylacetate-CoA ligase (EC 6.2.1.30), encoded by WP_019745754.1.
- H+ + Nicotinamide adenine dinucleotide phosphate - reduced + O2 + Phenylacetyl-CoA => H2O + Nicotinamide adenine dinucleotide phosphate + Ring 1,2-epoxyphenylacetyl-CoA in the cytosol. Ring 1,2-phenylacetyl-CoA epoxidase (NADPH), no gene assigned.
- Ring 1,2-epoxyphenylacetyl-CoA <=> 2-oxepin-2(3H)-ylideneacetyl-CoA in the cytosol. Ring 1,2-epoxyphenylacetyl-CoA isomerase (oxepin-CoA forming), encoded by WP_020971122.1.
- 2-oxepin-2(3H)-ylideneacetyl-CoA + 2 H2O + Nicotinamide adenine dinucleotide phosphate => 3-oxo-5,6-dehydrosuberyl-CoA + 2 H+ + Nicotinamide adenine dinucleotide phosphate - reduced in the cytosol. Oxepin-CoA hydrolase/ 3-oxo-5,6-dehydrosuberyl-CoA semialdehyde dehydrogenase (NADP+), encoded by WP_020971123.1.
- 3-oxo-5,6-dehydrosuberyl-CoA + Coenzyme A => 2,3-dehydroadipyl-CoA + Acetyl-CoA in the cytosol. 3-oxo-5,6-dehydrosuberyl-CoA thiolase (EC 2.3.1.223), encoded by WP_020970946.1 and WP_020971122.1.
- 2,3-dehydroadipyl-CoA + H2O <=> (3S)-3-Hydroxyadipyl-CoA in the cytosol. 2,3-dehydroadipyl-CoA hydratase (EC 4.2.1.17), encoded by WP_007734275.1 or WP_019749317.1 or WP_020969508.1.
- (3S)-3-Hydroxyadipyl-CoA + Nicotinamide adenine dinucleotide <=> H+ + Nicotinamide adenine dinucleotide - reduced + 3-Oxoadipyl-CoA in the cytosol. 3-hydroxyadipyl-CoA dehydrogenase (NAD+) (EC 1.1.1.35), no gene assigned.
- 2-Phosphoglycolate + H2O => Glycolate + Phosphate in the cytosol. Phosphoglycolate phosphatase (EC 3.1.3.18), encoded by WP_019748958.1 or WP_020905950.1.
- Glycolate + Ubiquinone-8 => Glyoxylate + Ubiquinol-8 in the cytosol. Glycolate oxidase, encoded by WP_024487431.1.
- Glycolate + Menaquinone 8 => Glyoxylate + Menaquinol 8 in the cytosol. Glycolate oxidase, encoded by WP_024487431.1.
- 2-Demethylmenaquinone 8 + Glycolate => 2-Demethylmenaquinol 8 + Glyoxylate in the cytosol. Glycolate oxidase, encoded by WP_024487431.1.
- D-Mannose 1-phosphate <=> D-Mannose 6-phosphate in the cytosol. Phosphomannomutase (EC 5.4.2.8), encoded by WP_019747772.1 or WP_020906918.1 or WP_020969163.1.
- H2O + D-Mannose 6-phosphate => D-Mannose + Phosphate in the cytosol. Mannose 6-phosphate phosphatase, encoded by WP_020969715.1.
- ATP + D-Mannose => ADP + H+ + D-Mannose 6-phosphate in the cytosol. Hexokinase (D-mannose:ATP) (EC 2.7.1.7), no gene assigned.
- 2-Deoxy-D-ribose 1-phosphate <=> 2-Deoxy-D-ribose 5-phosphate in the cytosol. Phosphopentomutase 2 (deoxyribose) (EC 5.4.2.7), no gene assigned.
- 2-Deoxy-D-ribose 5-phosphate => Acetaldehyde + Glyceraldehyde 3-phosphate in the cytosol. Deoxyribose-phosphate aldolase (EC 4.1.2.4), encoded by WP_024488037.1.
- ATP + D-Ribose => ADP + H+ + Alpha-D-Ribose 5-phosphate in the cytosol. Ribokinase (EC 2.7.1.15), encoded by WP_020969983.1 or WP_020970934.1.
- 2-Oxoglutarate + O2 + Taurine => Aminoacetaldehyde + CO2 + H+ + Sulfite + Succinate in the cytosol. Taurine dioxygenase (EC 1.14.11.17), encoded by WP_020970412.1.
- UDPglucose <=> UDPgalactose in the cytosol. UDPglucose 4-epimerase (EC 5.1.3.2), encoded by WP_019748233.1 or WP_020906773.1 or WP_020969261.1 or WP_020969631.1 or WP_020971018.1.
- D-Xylose <=> D-Xylulose in the cytosol. Xylose isomerase (EC 5.3.1.5), no gene assigned.
- ATP + D-Xylulose => ADP + H+ + D-Xylulose 5-phosphate in the cytosol. Xylulokinase (EC 2.7.1.17), encoded by WP_020970381.1.

Genes: WP_019744909.1, WP_020968424.1, WP_020969143.1, WP_020970056.1, WP_020909426.1, WP_019747530.1, WP_020970069.1, WP_020968994.1, WP_003942095.1, WP_020908136.1, WP_020971028.1, WP_024487546.1, WP_007730158.1, WP_019744236.1, WP_019745636.1, WP_020969186.1, WP_020970510.1, WP_020971132.1, WP_020969767.1, WP_020968498.1, WP_020969629.1, WP_020970332.1, WP_020969516.1, WP_019744786.1, WP_019749011.1, WP_020968066.1, WP_020968680.1, WP_020968795.1, WP_020970273.1, WP_020970376.1, WP_024487325.1, WP_007734275.1, WP_019749317.1, WP_020969508.1, WP_024488037.1, WP_003945198.1, WP_020909765.1, WP_020970874.1, WP_020969480.1, WP_020971056.1, WP_020970068.1, WP_020971119.1, WP_024487431.1, WP_020970480.1, WP_020909302.1, WP_020969936.1, WP_019746906.1, WP_020906144.1, WP_020971280.1, WP_020907010.1, WP_020969146.1, WP_020969152.1, WP_024487884.1, WP_020968461.1, WP_020969215.1, WP_020969941.1, WP_020970767.1, WP_020970766.1, WP_020723660.1, WP_020970667.1, WP_020969616.1, WP_020969617.1, WP_020969715.1, WP_020970040.1, WP_019746611.1, WP_024487713.1, WP_020971123.1, WP_020970946.1, WP_020971122.1, WP_019745754.1, WP_019748958.1, WP_020905950.1, WP_020969270.1, WP_019747772.1, WP_020906918.1, WP_020969163.1, WP_024487575.1, WP_020969983.1, WP_020970934.1, WP_020970412.1, WP_019746851.1, WP_020969540.1, WP_019747005.1, WP_020969768.1, WP_019748233.1, WP_020906773.1, WP_020969261.1, WP_020969631.1, WP_020971018.1, WP_020970381.1